One subsystem of Path2Models BMID000000141207, a genome-scale metabolic model of Prochlorococcus marinus subsp. pastoris (strain CCMP1986 / MED4): 13 reactions and 11 genes.
The model assigns no subsystems; reactions are grouped by the KEGG pathway of their KEGG reaction, so a group may be only a fragment of its pathway. Arrows are two-way because the pipeline did not curate directions.

1. O3-acetyl-L-serine:hydrogen-sulfide 2-amino-2-carboxyethyltransferase, EC 2.5.1.47, 2.5.1.49, 2.5.1.65, 4.2.99.8
   acetate + L-cysteine zwitterion <=> O-acetyl-L-serine zwitterion + hydrogen sulfide  (intracellular)
   Genes: PMM0123 or PMM0407
   KEGG R00897

2. acetyl-CoA:L-serine O-acetyltransferase, EC 2.3.1.30
   CoA + O-acetyl-L-serine zwitterion <=> acetyl-CoA(4-) + L-serine  (intracellular)
   Genes: PMM1638
   KEGG R00586

3. O4-succinyl-L-homoserine:hydrogen sulfide S-(3-amino-3-carboxypropyl)transferase, EC 2.5.1.-, 2.5.1.48, 4.2.99.9
   O-succinyl-L-homoserinate(1-) + hydrogen sulfide <=> homocysteine zwitterion + succinate(2-)  (intracellular)
   Genes: PMM0408 or PMM0409
   KEGG R01288

4. Hydrogen-sulfide:ferredoxin oxidoreductase, EC 1.8.7.1
   8 H(+) + 3 reduced ferredoxin + HSO(3)(-) <=> 3 oxidized ferredoxin + 3 H2O + hydrogen sulfide  (intracellular)
   Genes: PMM0758
   KEGG R00859

5. hydrogen-sulfide:NADP+ oxidoreductase, EC 1.8.1.2, 1.8.2.2
   3 H2O + 3 NADP(+) + hydrogen sulfide <=> 3 H(+) + 3 NADPH + HSO(3)(-)  (intracellular)
   Genes: PMM0758
   KEGG R00858

6. adenosine 3',5'-bisphosphate,sulfite:oxidized-thioredoxin oxidoreductase (3'-phosphoadenosine-5'-phosphosulfate -forming), EC 1.8.4.8
   H(+) + thioredoxin disulfide + adenosine 3',5'-bisphosphate + HSO(3)(-) <=> thioredoxin + 3'-phosphoadenosine-5'-phosphosulfate  (intracellular)
   Genes: PMM0081
   KEGG R02021

7. ATP:adenylylsulfate 3'-phosphotransferase, EC 2.7.1.25
   H(+) + 3'-phosphoadenosine-5'-phosphosulfate + ADP <=> adenosine 5'-phosphosulfate + ATP  (intracellular)
   Genes: PMM0166 or PMM1192
   KEGG R00509

8. ATP:sulfate adenylyltransferase, EC 2.7.7.4
   H(+) + ATP + sulfate <=> diphosphate(3-) + adenosine 5'-phosphosulfate  (intracellular)
   Genes: PMM0227
   KEGG R00529

9. 3'-Phospho-5'-adenylyl sulfate 3'-phosphohydrolase, EC 3.1.3.7
   H2O + 3'-phosphoadenosine-5'-phosphosulfate <=> adenosine 5'-phosphosulfate + phosphate  (intracellular)
   Genes: PMM1192 or PMM0166
   KEGG R00508

10. ADP:sulfate adenylyltransferase, EC 2.7.7.5
   H(+) + sulfate + ADP <=> adenosine 5'-phosphosulfate + phosphate  (intracellular)
   Genes: PMM0227
   KEGG R00530

11. Adenylylsulfate sulfohydrolase, EC 3.6.2.1
   H2O + adenosine 5'-phosphosulfate <=> 2 H(+) + AMP + sulfate  (intracellular)
   Genes: PMM0227
   KEGG R00531

12. hydrogen-sulfide:acceptor oxidoreductase, EC 1.8.99.1
   3 H2O + hydrogen sulfide + an oxidized electron acceptor <=> 6 H(+) + AH2 + HSO(3)(-)  (intracellular)
   Genes: PMM0758
   KEGG R00861

13. Succinyl-CoA:L-homoserine O-succinyltransferase, EC 2.3.1.46
   CoA + O-succinyl-L-homoserinate(1-) <=> L-homoserine zwitterion + succinyl-CoA(5-)  (intracellular)
   Genes: PMM0643
   KEGG R01777

Genes: PMM0227, PMM0166, PMM1192, PMM0408, PMM0409, PMM0123, PMM0407, PMM1638, PMM0643, PMM0758, PMM0081

Subsystem: Sulfur metabolism